A KEGG organism pathway
Organism: Solidesulfovibrio carbinolicus (Prokaryotes > Bacteria > Thermodesulfobacteriota > Solidesulfovibrio)
Projected from a reference pathway through KEGG orthologs, so not all of it need apply to this organism.

Reaction sequence 1
1. Acetyl-[acyl-carrier protein] + Malonyl-[acyl-carrier protein] => Acetoacetyl-[acp]. Acetyl-[acyl-carrier protein] + Malonyl-[acyl-carrier protein] <=> Acetoacetyl-[acp] + CO2 + Acyl-carrier protein (R04355, EC 2.3.1.179). Catalysed by 3-oxoacyl-[acyl-carrier-protein] synthase II: fabF (C3Y92_02695).
2. Acetoacetyl-[acp] => (3R)-3-Hydroxybutanoyl-[acyl-carrier protein]. (3R)-3-Hydroxybutanoyl-[acyl-carrier protein] + NADP+ <=> Acetoacetyl-[acp] + NADPH + H+ (R04533, EC 1.1.1.100). Catalysed by 3-oxoacyl-[acyl-carrier protein] reductase: fabG (C3Y92_02705), C3Y92_10975, C3Y92_20360.
3. (3R)-3-Hydroxybutanoyl-[acyl-carrier protein] => But-2-enoyl-[acyl-carrier protein]. (3R)-3-Hydroxybutanoyl-[acyl-carrier protein] <=> But-2-enoyl-[acyl-carrier protein] + H2O (R04428, EC 4.2.1.59). Catalysed by 3-hydroxyacyl-[acyl-carrier-protein] dehydratase: fabZ (C3Y92_03370).
4. But-2-enoyl-[acyl-carrier protein] => Butyryl-[acp]. Butyryl-[acp] + NAD+ <=> But-2-enoyl-[acyl-carrier protein] + NADH + H+ (R04429, EC 1.3.1.9). Catalysed by enoyl-[acyl-carrier protein] reductase I: C3Y92_12170. Alternatively: Butyryl-[acp] + NADP+ <=> But-2-enoyl-[acyl-carrier protein] + NADPH + H+ (R04430, EC 1.3.1.10). Catalysed by enoyl-[acyl-carrier protein] reductase I: C3Y92_12170.
5. Butyryl-[acp] + Malonyl-[acyl-carrier protein] => 3-Oxohexanoyl-[acp]. Butyryl-[acp] + Malonyl-[acyl-carrier protein] <=> 3-Oxohexanoyl-[acp] + CO2 + Acyl-carrier protein (R04952, EC 2.3.1.179). Catalysed by 3-oxoacyl-[acyl-carrier-protein] synthase II: fabF.
6. 3-Oxohexanoyl-[acp] => (3R)-3-Hydroxyhexanoyl-[acyl-carrier protein]. (3R)-3-Hydroxyhexanoyl-[acyl-carrier protein] + NADP+ <=> 3-Oxohexanoyl-[acp] + NADPH + H+ (R04953, EC 1.1.1.100). Catalysed by 3-oxoacyl-[acyl-carrier protein] reductase: fabG, C3Y92_10975, C3Y92_20360.
7. (3R)-3-Hydroxyhexanoyl-[acyl-carrier protein] => trans-Hex-2-enoyl-[acp]. (3R)-3-Hydroxyhexanoyl-[acyl-carrier protein] <=> trans-Hex-2-enoyl-[acp] + H2O (R04954, EC 4.2.1.59). Catalysed by 3-hydroxyacyl-[acyl-carrier-protein] dehydratase: fabZ.
8. trans-Hex-2-enoyl-[acp] => Hexanoyl-[acp]. Hexanoyl-[acp] + NAD+ <=> trans-Hex-2-enoyl-[acp] + NADH + H+ (R04955, EC 1.3.1.9). Catalysed by enoyl-[acyl-carrier protein] reductase I: C3Y92_12170. Alternatively: Hexanoyl-[acp] + NADP+ <=> trans-Hex-2-enoyl-[acp] + NADPH + H+ (R04956, EC 1.3.1.10). Catalysed by enoyl-[acyl-carrier protein] reductase I: C3Y92_12170.
9. Hexanoyl-[acp] + Malonyl-[acyl-carrier protein] => 3-Oxooctanoyl-[acp]. Hexanoyl-[acp] + Malonyl-[acyl-carrier protein] <=> 3-Oxooctanoyl-[acp] + CO2 + Acyl-carrier protein (R04957, EC 2.3.1.179). Catalysed by 3-oxoacyl-[acyl-carrier-protein] synthase II: fabF.
10. 3-Oxooctanoyl-[acp] => (3R)-3-Hydroxyoctanoyl-[acyl-carrier protein]. (3R)-3-Hydroxyoctanoyl-[acyl-carrier protein] + NADP+ <=> 3-Oxooctanoyl-[acp] + NADPH + H+ (R04536, EC 1.1.1.100). Catalysed by 3-oxoacyl-[acyl-carrier protein] reductase: fabG, C3Y92_10975, C3Y92_20360.
11. (3R)-3-Hydroxyoctanoyl-[acyl-carrier protein] => trans-Oct-2-enoyl-[acp]. (3R)-3-Hydroxyoctanoyl-[acyl-carrier protein] <=> trans-Oct-2-enoyl-[acp] + H2O (R04537, EC 4.2.1.59). Catalysed by 3-hydroxyacyl-[acyl-carrier-protein] dehydratase: fabZ.
12. trans-Oct-2-enoyl-[acp] => Octanoyl-[acp]. Octanoyl-[acp] + NAD+ <=> trans-Oct-2-enoyl-[acp] + NADH + H+ (R04958, EC 1.3.1.9). Catalysed by enoyl-[acyl-carrier protein] reductase I: C3Y92_12170. Alternatively: Octanoyl-[acp] + NADP+ <=> trans-Oct-2-enoyl-[acp] + NADPH + H+ (R04959, EC 1.3.1.10). Catalysed by enoyl-[acyl-carrier protein] reductase I: C3Y92_12170.
13. Octanoyl-[acp] + Malonyl-[acyl-carrier protein] => 3-Oxodecanoyl-[acp]. Octanoyl-[acp] + Malonyl-[acyl-carrier protein] <=> 3-Oxodecanoyl-[acp] + CO2 + Acyl-carrier protein (R04960, EC 2.3.1.179). Catalysed by 3-oxoacyl-[acyl-carrier-protein] synthase II: fabF.
14. 3-Oxodecanoyl-[acp] => (3R)-3-Hydroxydecanoyl-[acyl-carrier protein]. (3R)-3-Hydroxydecanoyl-[acyl-carrier protein] + NADP+ <=> 3-Oxodecanoyl-[acp] + NADPH (R04534, EC 1.1.1.100). Catalysed by 3-oxoacyl-[acyl-carrier protein] reductase: fabG, C3Y92_10975, C3Y92_20360.
15. (3R)-3-Hydroxydecanoyl-[acyl-carrier protein] => trans-Dec-2-enoyl-[acp]. (3R)-3-Hydroxydecanoyl-[acyl-carrier protein] <=> trans-Dec-2-enoyl-[acp] + H2O (R04535, EC 4.2.1.59). Catalysed by 3-hydroxyacyl-[acyl-carrier-protein] dehydratase: fabZ.
16. trans-Dec-2-enoyl-[acp] => Decanoyl-[acp]. Decanoyl-[acp] + NAD+ <=> trans-Dec-2-enoyl-[acp] + NADH + H+ (R04961, EC 1.3.1.9). Catalysed by enoyl-[acyl-carrier protein] reductase I: C3Y92_12170. Alternatively: Decanoyl-[acp] + NADP+ <=> trans-Dec-2-enoyl-[acp] + NADPH + H+ (R04962, EC 1.3.1.10). Catalysed by enoyl-[acyl-carrier protein] reductase I: C3Y92_12170.
17. Decanoyl-[acp] + Malonyl-[acyl-carrier protein] => 3-Oxododecanoyl-[acp]. Decanoyl-[acp] + Malonyl-[acyl-carrier protein] <=> 3-Oxododecanoyl-[acp] + CO2 + Acyl-carrier protein (R04963, EC 2.3.1.179). Catalysed by 3-oxoacyl-[acyl-carrier-protein] synthase II: fabF.
18. 3-Oxododecanoyl-[acp] => (3R)-3-Hydroxydodecanoyl-[acyl-carrier protein]. (3R)-3-Hydroxydodecanoyl-[acyl-carrier protein] + NADP+ <=> 3-Oxododecanoyl-[acp] + NADPH + H+ (R04964, EC 1.1.1.100). Catalysed by 3-oxoacyl-[acyl-carrier protein] reductase: fabG, C3Y92_10975, C3Y92_20360.
19. (3R)-3-Hydroxydodecanoyl-[acyl-carrier protein] => trans-Dodec-2-enoyl-[acp]. (3R)-3-Hydroxydodecanoyl-[acyl-carrier protein] <=> trans-Dodec-2-enoyl-[acp] + H2O (R04965, EC 4.2.1.59). Catalysed by 3-hydroxyacyl-[acyl-carrier-protein] dehydratase: fabZ.
20. trans-Dodec-2-enoyl-[acp] => Dodecanoyl-[acyl-carrier protein]. Dodecanoyl-[acyl-carrier protein] + NAD+ <=> trans-Dodec-2-enoyl-[acp] + NADH + H+ (R04724, EC 1.3.1.9). Catalysed by enoyl-[acyl-carrier protein] reductase I: C3Y92_12170. Alternatively: Dodecanoyl-[acyl-carrier protein] + NADP+ <=> trans-Dodec-2-enoyl-[acp] + NADPH + H+ (R04725, EC 1.3.1.10). Catalysed by enoyl-[acyl-carrier protein] reductase I: C3Y92_12170.
21. Dodecanoyl-[acyl-carrier protein] + Malonyl-[acyl-carrier protein] => 3-Oxotetradecanoyl-[acp]. Dodecanoyl-[acyl-carrier protein] + Malonyl-[acyl-carrier protein] <=> 3-Oxotetradecanoyl-[acp] + CO2 + Acyl-carrier protein (R04726, EC 2.3.1.179). Catalysed by 3-oxoacyl-[acyl-carrier-protein] synthase II: fabF.
22. 3-Oxotetradecanoyl-[acp] => (3R)-3-Hydroxytetradecanoyl-[acyl-carrier protein]. (3R)-3-Hydroxytetradecanoyl-[acyl-carrier protein] + NADP+ <=> 3-Oxotetradecanoyl-[acp] + NADPH + H+ (R04566, EC 1.1.1.100). Catalysed by 3-oxoacyl-[acyl-carrier protein] reductase: fabG, C3Y92_10975, C3Y92_20360.
23. (3R)-3-Hydroxytetradecanoyl-[acyl-carrier protein] => trans-Tetradec-2-enoyl-[acp]. (3R)-3-Hydroxytetradecanoyl-[acyl-carrier protein] <=> trans-Tetradec-2-enoyl-[acp] + H2O (R04568, EC 4.2.1.59). Catalysed by 3-hydroxyacyl-[acyl-carrier-protein] dehydratase: fabZ.
24. trans-Tetradec-2-enoyl-[acp] => Tetradecanoyl-[acp]. Tetradecanoyl-[acp] + NAD+ <=> trans-Tetradec-2-enoyl-[acp] + NADH + H+ (R04966, EC 1.3.1.9). Catalysed by enoyl-[acyl-carrier protein] reductase I: C3Y92_12170. Alternatively: Tetradecanoyl-[acp] + NADP+ <=> trans-Tetradec-2-enoyl-[acp] + NADPH + H+ (R04967, EC 1.3.1.10). Catalysed by enoyl-[acyl-carrier protein] reductase I: C3Y92_12170.
25. Tetradecanoyl-[acp] + Malonyl-[acyl-carrier protein] => 3-Oxohexadecanoyl-[acp]. Tetradecanoyl-[acp] + Malonyl-[acyl-carrier protein] <=> 3-Oxohexadecanoyl-[acp] + CO2 + Acyl-carrier protein (R04968, EC 2.3.1.179). Catalysed by 3-oxoacyl-[acyl-carrier-protein] synthase II: fabF.
26. 3-Oxohexadecanoyl-[acp] => (3R)-3-Hydroxypalmitoyl-[acyl-carrier protein]. (3R)-3-Hydroxypalmitoyl-[acyl-carrier protein] + NADP+ <=> 3-Oxohexadecanoyl-[acp] + NADPH + H+ (R04543, EC 1.1.1.100). Catalysed by 3-oxoacyl-[acyl-carrier protein] reductase: fabG, C3Y92_10975, C3Y92_20360.
27. (3R)-3-Hydroxypalmitoyl-[acyl-carrier protein] => trans-Hexadec-2-enoyl-[acp]. (3R)-3-Hydroxypalmitoyl-[acyl-carrier protein] <=> trans-Hexadec-2-enoyl-[acp] + H2O (R04544, EC 4.2.1.59). Catalysed by 3-hydroxyacyl-[acyl-carrier-protein] dehydratase: fabZ.
28. trans-Hexadec-2-enoyl-[acp] => Hexadecanoyl-[acp]. Hexadecanoyl-[acp] + NAD+ <=> trans-Hexadec-2-enoyl-[acp] + NADH + H+ (R04969, EC 1.3.1.9). Catalysed by enoyl-[acyl-carrier protein] reductase I: C3Y92_12170. Alternatively: Hexadecanoyl-[acp] + NADP+ <=> trans-Hexadec-2-enoyl-[acp] + NADPH + H+ (R04970, EC 1.3.1.10). Catalysed by enoyl-[acyl-carrier protein] reductase I: C3Y92_12170.

Reaction sequence 2 (genes listed for only part of it)
1. Acetyl-CoA => Malonyl-CoA. ATP + Acetyl-CoA + HCO3- <=> ADP + Orthophosphate + Malonyl-CoA (R00742, EC 6.4.1.2). Catalysed by acetyl-CoA carboxylase carboxyl transferase subunit alpha: C3Y92_14705.
2. Malonyl-CoA => Malonyl-[acyl-carrier protein]. Malonyl-CoA + Acyl-carrier protein <=> CoA + Malonyl-[acyl-carrier protein] (R01626, EC 2.3.1.39). Catalysed by [acyl-carrier-protein] S-malonyltransferase: C3Y92_11225.
3. From the substrate of step 1: Acetyl-CoA => Acetyl-[acyl-carrier protein]. Reaction R01624. No gene is listed for this step.
4. Acetyl-[acyl-carrier protein] + Malonyl-[acyl-carrier protein] => Acetoacetyl-[acp]. Reaction R04355 (fabF), as in step 1 of reaction sequence 1.
* Alternative to steps 3-4: Acetyl-CoA + Malonyl-[acyl-carrier protein] => Acetoacetyl-[acp]. Acetyl-CoA + Malonyl-[acyl-carrier protein] <=> Acetoacetyl-[acp] + CoA + CO2 (R10707, EC 2.3.1.180). Catalysed by 3-oxoacyl-[acyl-carrier-protein] synthase III: C3Y92_02710.

Further reactions
* Hexadecanoic acid => Palmitoyl-CoA. ATP + Hexadecanoic acid + CoA <=> AMP + Palmitoyl-CoA + Diphosphate (R01280, EC 6.2.1.3). Catalysed by long-chain-fatty-acid---CoA ligase: C3Y92_14030, C3Y92_15955, C3Y92_18860.
* Hexadecanoyl-[acp] => 3-Oxostearoyl-[acp]. Hexadecanoyl-[acp] + Malonyl-[acyl-carrier protein] <=> 3-Oxostearoyl-[acp] + Acyl-carrier protein + CO2 (R07762, EC 2.3.1.179). Catalysed by 3-oxoacyl-[acyl-carrier-protein] synthase II: fabF.
* 3-Oxostearoyl-[acp] => (3R)-3-Hydroxyoctadecanoyl-[acyl-carrier protein]. 3-Oxostearoyl-[acp] + NADPH + H+ <=> (3R)-3-Hydroxyoctadecanoyl-[acyl-carrier protein] + NADP+ (R07763, EC 1.1.1.100). Catalysed by 3-oxoacyl-[acyl-carrier protein] reductase: fabG, C3Y92_10975, C3Y92_20360.
* (3R)-3-Hydroxyoctadecanoyl-[acyl-carrier protein] => (2E)-Octadecenoyl-[acp]. (3R)-3-Hydroxyoctadecanoyl-[acyl-carrier protein] <=> (2E)-Octadecenoyl-[acp] + H2O (R07764, EC 2.3.1.-, 4.2.1.-). Catalysed by 3-hydroxyacyl-[acyl-carrier-protein] dehydratase: fabZ.
* (2E)-Octadecenoyl-[acp] => Octadecanoyl-[acyl-carrier protein]. (2E)-Octadecenoyl-[acp] + NADH + H+ <=> Octadecanoyl-[acyl-carrier protein] + NAD+ (R07765, EC 1.3.1.9). Catalysed by enoyl-[acyl-carrier protein] reductase I: C3Y92_12170.

The pathway described above: Fatty acid metabolism - Solidesulfovibrio carbinolicus
KEGG pathway dcb01212
Class: Pathway map

Modules complete in this genome
* beta-Oxidation, acyl-CoA synthesis (M00086)
* Fatty acid biosynthesis, elongation (M00083)
